One subsystem of AGORA2 Edwardsiella tarda DT, a genome-scale metabolic model of Edwardsiella tarda DT, version 2.01: 4 reactions and 6 genes.

1. Acetyl-CoA:cortisol O-acetyltransferase
   Acetyl-CoA + cortisol <=> CoA + Hydrocortisone acetate  (cytosol)
   Genes: cysE [WP_005290993.1]

2. 11-Deoxycorticosterone ketol-isomerase
   11-deoxycorticosterone <=> 20-Hydroxy-3-oxopregn-4-en-21-al  (cytosol)
   Genes: ETDT_RS15180 or WP_035607128.1

3. 20Alpha-Hydroxycholesterol, Hydrogen-Donor:Oxygen Oxidoreductase (17-Alpha-Hydroxylating), EC 1.14.99.9
   20-hydroxycholesterol + H+ + NADPH + O2 => 17Alpha,20Alpha-Dihydroxycholesterol + H2O + NADP+  (cytosol)
   Genes: WP_000105636.1

4. Steryl-Sulfatase, EC 3.1.6.2
   3beta-hydroxyandrost-5-en-17-one 3-sulfate(1-) + H2O => 3beta-hydroxyandrost-5-en-17-one + H+ + sulfate  (cytosol)
   Genes: ETDT_RS07105 or ETDT_RS07320

Genes: cysE, ETDT_RS15180, WP_035607128.1, WP_000105636.1, ETDT_RS07105, ETDT_RS07320

Subsystem: Steroid metabolism